The Consensus Genome-Scale Metabolic Model of Yeast (kaistsystemsbiology/MEResource): Cell Envelope Biosynthesis
Organism: Saccharomyces cerevisiae S288C
4 reactions and 7 genes.
The model file names no subsystems; reactions are grouped by the subsystem or pathway that their identifiers have in BiGG, VMH, KEGG or MetaCyc, so a group may be only a fragment of its pathway.

1. glutamine-fructose-6-phosphate transaminase, EC 2.6.1.16
   D-fructose 6-phosphate + L-glutamine → alpha-D-glucosamine 6-phosphate + L-glutamate  (cytoplasm)
   Genes: YMR084W or GFA1 [YKL104C]
   Evidence: PMID 2656689

2. phosphoglucosamine mutase, EC 5.4.2.3
   alpha-D-glucosamine 1-phosphate ⇌ alpha-D-glucosamine 6-phosphate  (cytoplasm)
   Genes: PCM1 [YEL058W]
   Evidence: PMID 8174553

3. myo-inositol 1-phosphatase, EC 3.1.3.25
   1D-myo-inositol 1-phosphate + H2O → myo-inositol + phosphate  (cytoplasm)
   Genes: INM2 [YDR287W] or INM1 [YHR046C]
   Evidence: PMID 10844654

4. UTP-glucose-1-phosphate uridylyltransferase, EC 2.7.7.9
   D-glucose 1-phosphate + H+ + UTP ⇌ diphosphate + UDP-D-glucose  (cytoplasm)
   Genes: YHL012W or UGP1 [YKL035W]
   Evidence: PMID 7588797